One subsystem of AGORA2 Blautia torques ERR1203943, a genome-scale metabolic model of Blautia torques ERR1203943, version 2.01: 15 reactions and 10 genes.

reaction | equation | compartment | EC | gene rule | PMID
Cytosine Deaminase | cytosine + H2O + H+ -> Ammonium + uracil | cytosol | 3.5.4.1 | ERR1203943.contigs.RAST.CDS.1084 | -
Pyrimidine-Nucleoside Phosphorylase (Uracil) | phosphate + Uridine <-> alpha-D-Ribose 1-phosphate + uracil | cytosol | 2.4.2.2, 2.4.2.3 | ERR1203943.contigs.RAST.CDS.652 | -
DCMP Deaminase | dCMP + H2O + H+ <-> dUMP + Ammonium | cytosol | 3.5.4.12 | ERR1203943.contigs.RAST.CDS.1774 | -
5-Nucleotidase (dUMP) | dUMP + H2O -> Deoxyuridine + phosphate | cytosol | 3.1.3.5, 3.1.3.89 | ERR1203943.contigs.RAST.CDS.438 or ERR1203943.contigs.RAST.CDS.1984 or ERR1203943.contigs.RAST.CDS.1669 | -
Dihydropyrimidinase (5, 6-Dihydrouracil) | 5,6-dihydrouracil + H2O -> N-carbamoyl-beta-alaninate + H+ | cytosol | 3.5.2.2 | ERR1203943.contigs.RAST.CDS.2717 | -
Dihydropyrimidinase (Dihydrothymine) | 5,6-dihydrothymine + H2O -> 3-Ureidoisobutyrate + H+ | cytosol | 3.5.2.2 | ERR1203943.contigs.RAST.CDS.2717 | -
DUTP Diphosphatase | dUTP + H2O -> dUMP + H+ + Diphosphate | cytosol | 3.6.1.-, 3.6.1.23, 3.6.1.9 | ERR1203943.contigs.RAST.CDS.132 | -
5-Methylcytosine aminohydrolase | 5-Methylcytosine + H2O + H+ -> Ammonium + Thymine | cytosol | 3.5.4.1 | ERR1203943.contigs.RAST.CDS.1084 | -
5-Nucleotidase (dCMP) | dCMP + H2O -> Deoxycytidine + phosphate | cytosol | 3.1.3.5, 3.1.3.89 | ERR1203943.contigs.RAST.CDS.438 or ERR1203943.contigs.RAST.CDS.1984 or ERR1203943.contigs.RAST.CDS.1669 | -
Deoxycytidine Deaminase | Deoxycytidine + H2O + H+ -> Deoxyuridine + Ammonium | cytosol | 3.5.4.5 | ERR1203943.contigs.RAST.CDS.651 | -
5-Nucleotidase (CMP) | CMP + H2O -> Cytidine + phosphate | cytosol | 3.1.3.5, 3.1.3.91 | ERR1203943.contigs.RAST.CDS.1669 or ERR1203943.contigs.RAST.CDS.438 or ERR1203943.contigs.RAST.CDS.1984 | -
Cytidine Deaminase | Cytidine + H2O + H+ -> Ammonium + Uridine | cytosol | 3.5.4.5 | ERR1203943.contigs.RAST.CDS.651 | -
5-Nucleotidase (dTMP) | dTMP + H2O -> phosphate + Thymidine | cytosol | 3.1.3.35, 3.1.3.5, 3.1.3.89 | ERR1203943.contigs.RAST.CDS.438 or ERR1203943.contigs.RAST.CDS.1984 or ERR1203943.contigs.RAST.CDS.1669 | -
P1,P4-Bis(5-nucleosyl)-tetraphosphate nucleotidohydrolase | H2O + P1,P4-Bis(5-uridyl) tetraphosphate; UppppU <-> 2 H+ + UMP + UTP | cytosol | 3.6.1.17 | ERR1203943.contigs.RAST.CDS.68 | -
5-Nucleotidase (UMP) | H2O + UMP -> phosphate + Uridine | cytosol | 3.1.3.5 | ERR1203943.contigs.RAST.CDS.1669 or ERR1203943.contigs.RAST.CDS.1984 or ERR1203943.contigs.RAST.CDS.438 | -

Subsystem: Pyrimidine catabolism